SRR9220617.asm1 (Gibbons-Lab/2021_microbiome_course_data): Heavy Metal Tolerance
Organism: an organism or community that the file does not name
6 reactions and 3 genes.
The model file names no subsystems; reactions are grouped by the subsystem or pathway that their identifiers have in BiGG, VMH, KEGG or MetaCyc, so a group may be only a fragment of its pathway.

1. Arsenite transporter via proton antiport  periplasm
   Arsenite [cytosol] + H+ [periplasm] => Arsenite [periplasm] + H+ [cytosol]
   Genes: k141_69_27

2. Cadmium  Cd2  transport out via proton antiport  cytosolexternal
   Cadmium [cytosol] + H+ [periplasm] => Cadmium [extracellular space] + H+ [cytosol]
   Genes: k141_184_13

3. Cadmium  Cd2  transport out via proton antiport  periplasmexternal
   Cadmium [periplasm] + H+ [periplasm] => Cadmium [extracellular space] + H+ [cytosol]
   Genes: k141_184_13

4. Copper  Cu2  transport out via proton antiport  periplasm
   Copper [cytosol] + H+ [periplasm] + Potassium [periplasm] => Copper [periplasm] + H+ [cytosol] + Potassium [cytosol]
   Genes: k141_98_54

5. Zinc  Zn2  transport out via proton antiport  cytosolexternal
   H+ [periplasm] + Zinc [cytosol] => H+ [cytosol] + Zinc [extracellular space]
   Genes: k141_184_13

6. Zinc  Zn2  transport out via proton antiport  periplasmexternal
   H+ [periplasm] + Zinc [periplasm] => H+ [cytosol] + Zinc [extracellular space]
   Genes: k141_184_13

Genes: k141_69_27, k141_184_13, k141_98_54